AGORA2 Escherichia coli 99 1753: Glycine, serine, alanine, and threonine metabolism
Organism: Escherichia coli 99 1753
21 reactions and 32 genes.

1. aspartate kinase, irreversible
   L-aspartate + ATP → 4-Phospho-L-aspartate + ADP  (cytosol)
   Genes: 1005440.3.116.peg or 1005440.3.4732.peg or 1005440.3.58.peg

2. aspartate-semialdehyde dehydrogenase, EC 1.2.1.11
   L-Aspartate 4-semialdehyde + NADP+ + phosphate ⇌ 4-Phospho-L-aspartate + H+ + NADPH  (cytosol)
   Genes: 1005440.3.4061_2.peg

3. choline dehydrogenase, EC 1.1.1.-, 1.1.1.1
   Choline + NAD+ → betaine aldehyde + H+ + NADH  (cytosol)
   Genes: BB95_RS21280 or (BB95_RS15590 or BB95_RS14410 or BB95_RS21190 or BB95_RS03955 or BB95_RS00575)

4. betaine-aldehyde dehydrogenase, EC 1.2.1.8
   betaine aldehyde + H2O + NAD+ → glycine betaine + 2 H+ + NADH  (cytosol)
   Genes: BB95_RS21275

5. betaine-aldehyde dehydrogenase, EC 1.2.1.8
   betaine aldehyde + H2O + NADP+ → glycine betaine + 2 H+ + NADPH  (cytosol)
   Genes: BB95_RS21275

6. homoserine dehydrogenase (NADH), EC 1.1.1.3
   L-homoserine + NAD+ ⇌ L-Aspartate 4-semialdehyde + H+ + NADH  (cytosol)
   Genes: 1005440.3.116_1.peg or 1005440.3.58_1.peg

7. homoserine dehydrogenase (NADPH), EC 1.1.1.3
   L-homoserine + NADP+ ⇌ L-Aspartate 4-semialdehyde + H+ + NADPH  (cytosol)
   Genes: 1005440.3.116.peg or 1005440.3.58.peg

8. homoserine kinase, EC 2.7.1.39
   ATP + L-homoserine → ADP + H+ + O-phosphonato-L-homoserine(2-)  (cytosol)
   Genes: 1005440.3.117_6.peg

9. Threonine Synthase, EC 4.2.3.1
   H2O + O-phosphonato-L-homoserine(2-) → phosphate + L-threonine  (cytosol)
   Genes: 1005440.3.118.peg

10. Threonine aldolase
   L-threonine → Acetaldehyde + Glycine  (cytosol)
   Genes: 1005440.3.1110.peg

11. glycine-cleavage complex, EC 1.4.4.2
   Glycine + H+ + Lipoylprotein → S-Aminomethyldihydrolipoylprotein + CO2  (cytosol)
   Genes: BB95_RS07015

12. glycine cleavage complex, EC 2.1.2.10
   S-Aminomethyldihydrolipoylprotein + 5,6,7,8-Tetrahydrofolate → Dihydrolipolprotein + 5,10-Methylenetetrahydrofolate + Ammonium  (cytosol)
   Genes: (BB95_RS07010 and BB95_RS07005) or (WP_001028610.1 or BB95_RS08850)

13. glycine-cleavage complex, EC 1.8.1.4
   Dihydrolipolprotein + NAD+ → H+ + Lipoylprotein + NADH  (cytosol)
   Genes: BB95_RS22370 or (BB95_RS07015 and BB95_RS07010) or (unknown gene and BB95_RS07010 and unknown gene)

14. Glycine Hydroxymethyltransferase, Reversible, EC 2.1.2.1
   L-serine + 5,6,7,8-Tetrahydrofolate ⇌ Glycine + H2O + 5,10-Methylenetetrahydrofolate  (cytosol)
   Genes: 1005440.3.3251.peg

15. glycine C-acetyltransferase, EC 2.3.1.29
   Acetyl-CoA + Glycine ⇌ L-2-amino-3-oxobutanoic acid + CoA  (cytosol)
   Genes: 1005440.3.4275_4.peg

16. L-threonine dehydrogenase, EC 1.1.1.103
   NAD+ + L-threonine → L-2-amino-3-oxobutanoic acid + H+ + NADH  (cytosol)
   Genes: 1005440.3.4274.peg

17. L-Threonine Deaminase, EC 4.3.1.19
   L-threonine → 2-Oxobutanoate + Ammonium  (cytosol)
   Genes: 1005440.3.3797_2.peg or 1005440.3.4450_3.peg

18. O-carbamoyl-L-serine ammonia-lyase (decarboxylating; pyruvate-forming)
   H2O + H+ + O-Carbamoyl-L-serine ⇌ CO2 + 2 Ammonium + Pyruvate  (cytosol)
   Genes: WP_000626399.1

19. Phosphoserine Transaminase, EC 2.6.1.52
   3-phosphonatooxypyruvate(3-) + L-glutamate → 2-Oxoglutarate + O-Phospho-L-serine  (cytosol)
   Genes: 1005440.3.1138_2.peg

20. Phosphoserine Phosphatase (L-Serine), EC 3.1.3.3
   H2O + O-Phospho-L-serine → phosphate + L-serine  (cytosol)
   Genes: 1005440.3.99_4.peg

21. d_Serine deaminase, EC 4.3.1.18
   D-serine → Ammonium + Pyruvate  (cytosol)
   Genes: BB95_RS09430 or WP_000426437.1